Escherichia coli str. K-12 substr. MG1655 (brsynth/galaxytools): Methionine Metabolism
Organism: Escherichia coli str. K-12 substr. MG1655
19 reactions and 20 genes.

1. Homoserine O-succinyltransferase (HSST), EC 2.3.1.46
   L-Homoserine + Succinyl-CoA => Coenzyme A + O-Succinyl-L-homoserine  (cytosol)
   Genes: metA

2. O-succinylhomoserine lyase (L-cysteine) (SHSL1), EC 2.5.1.48
   L-Cysteine + O-Succinyl-L-homoserine => L-Cystathionine + H+ + Succinate  (cytosol)
   Genes: metB

3. Cystathionine b-lyase (CYSTL), EC 4.4.1.8
   L-Cystathionine + H2O => L-Homocysteine + Ammonium + Pyruvate  (cytosol)
   Genes: metC or malY

4. Homocysteine S-methyltransferase (HCYSMT), EC 2.1.1.-, 2.1.1.10
   S-Adenosyl-L-methionine + L-Homocysteine => S-Adenosyl-L-homocysteine + H+ + L-Methionine  (cytosol)
   Genes: mmuM

5. S-adenosylhomocysteine nucleosidase (AHCYSNS), EC 3.2.2.9
   S-Adenosyl-L-homocysteine + H2O => Adenine + S-Ribosyl-L-homocysteine  (cytosol)
   Genes: mtn

6. S-ribosylhomocysteine cleavage enzyme (RHCCE), EC 4.4.1.21
   S-Ribosyl-L-homocysteine => 4,5-dihydroxy-2,3-pentanedione + L-Homocysteine  (cytosol)
   Genes: luxS

7. 4,5-dihydroxy-2,3-pentanedione cyclization (spontaneous) (DHPTDCs2)
   4,5-dihydroxy-2,3-pentanedione => (2R,4S)-2-methyl-2,4-dihydroxydihydrofuran-3-one  (cytosol)
   Genes: none (spontaneous)

8. (2R,4S)-2-methyl-2,3,3,4-tetrahydroxytetrahydrofuran synthesis (spontaneous) (MTHTHFSs)
   H2O + (2R,4S)-2-methyl-2,4-dihydroxydihydrofuran-3-one => (2R,4S)-2-methyl-2,3,3,4-tetrahydroxytetrahydrofuran  (cytosol)
   Genes: none (spontaneous)

9. Autoinducer-2 kinase (AI2K)
   ATP + 4,5-dihydroxy-2,3-pentanedione => ADP + (4S)-4-hydroxy-5-phosphonooxypentane-2,3-dione + H+  (cytosol)
   Genes: lsrK

10. Phospho-AI-2 isomerase (PAI2I)
   (4S)-4-hydroxy-5-phosphonooxypentane-2,3-dione => 3-hydroxy-5-phosphonooxypentane-2,4-dione  (cytosol)
   Genes: lsrG

11. 3-hydroxy-2,4-pentadione 5-phosphate thiolase (PAI2T)
   Coenzyme A + 3-hydroxy-5-phosphonooxypentane-2,4-dione => Acetyl-CoA + Dihydroxyacetone phosphate  (cytosol)
   Genes: lsrF

12. L-amino acid N-acyltransferase (METNA)
   Acetyl-CoA + L-Methionine <=> N-Acetylmethionine + Coenzyme A + H+  (cytosol)
   Genes: mnaT

13. Methionine synthase (METS), EC 2.1.1.13
   5-Methyltetrahydrofolate + L-Homocysteine => H+ + L-Methionine + 5,6,7,8-Tetrahydrofolate  (cytosol)
   Genes: metH or metE

14. Methionine adenosyltransferase (METAT), EC 2.5.1.6
   ATP + H2O + L-Methionine => S-Adenosyl-L-methionine + Phosphate + Diphosphate  (cytosol)
   Genes: metK

15. Methionine oxidation (spontaneous) (METOX1s)
   Hydrogen peroxide + L-Methionine => H2O + L-Methionine Sulfoxide  (cytosol)
   Genes: none (spontaneous)

16. L-methionine-S-oxide reductase (METSOXR1), EC 1.8.4.11, 1.8.4.13, 1.8.4.14
   L-Methionine Sulfoxide + Reduced thioredoxin => H2O + L-Methionine + Oxidized thioredoxin  (cytosol)
   Genes: (bisC and trxC) or (trxC and msrA) or (trxA and msrA) or (bisC and trxA)

17. Methionine oxidation 2 (spontaneous) (METOX2s)
   Hydrogen peroxide + L-Methionine => H2O + L-methionine-R-sulfoxide  (cytosol)
   Genes: none (spontaneous)

18. L-methionine-R-sulfoxide reductase (METSOXR2), EC 1.8.4.11, 1.8.4.13, 1.8.4.14
   L-methionine-R-sulfoxide + Reduced thioredoxin => H2O + L-Methionine + Oxidized thioredoxin  (cytosol)
   Genes: (msrC and trxA) or (trxC and msrB) or (trxA and msrB) or (msrC and trxC)

19. Homocysteine Methyltransferase (HCYSMT2), EC 2.1.1.10
   L-Homocysteine + S-Methyl-L-methionine => H+ + 2 L-Methionine  (cytosol)
   Genes: mmuM

Genes: mmuM, luxS, metA, metK, mtn, metC, malY, metB, metH, metE, bisC, trxC, msrA, trxA, msrC, msrB, lsrK, lsrG, mnaT, lsrF